# De Novo Triacylglycerol Biosynthesis TG(a-21:0/a-21:0/i-20:0) (SMP0106864, PW107905)

Organism: Rattus norvegicus
Category: Metabolic

## Reactions and transport
1. NADH + Dihydroxyacetone phosphate + Hydrogen Ion => NAD + Glycerol 3-phosphate; enzyme: Glycerol-3-phosphate dehydrogenase [NAD(+)], cytoplasmic (Gpd1l)
2. Anteisoheneicosanoyl-CoA + Glycerol 3-phosphate => Coenzyme A + LPA(a-21:0/0:0); enzyme: Glycerol-3-phosphate acyltransferase 2, mitochondrial (Gpat2)
3. Transport: LPA(a-21:0/0:0) [Mitochondrial Outer Membrane] => LPA(a-21:0/0:0) [Endoplasmic Reticulum Membrane]
4. Anteisoheneicosanoyl-CoA + LPA(a-21:0/0:0) => Coenzyme A + PA(a-21:0/a-21:0); enzyme: 1-acylglycerol-3-phosphate O-acyltransferase 1
5. Water + PA(a-21:0/a-21:0) => DG(a-21:0/a-21:0/0:0) + Phosphate; enzyme: Lipin 2
6. DG(a-21:0/a-21:0/0:0) + Isoeicosanoyl-CoA => TG(a-21:0/a-21:0/i-20:0) + Coenzyme A; enzyme: Diacylglycerol O-acyltransferase (Dgat1)

## Linked pathways
Glycolysis via Dihydroxyacetone phosphate

## Proteins
Glycerol-3-phosphate dehydrogenase [NAD(+)] (Gpd1l, D3ZAP9); Glycerol-3-phosphate acyltransferase 2, mitochondrial (Gpat2, D3ZI76); 1-acylglycerol-3-phosphate O-acyltransferase 1; Lipin 2; Diacylglycerol O-acyltransferase 1 (Dgat1, Q9ERM3)

## Metabolites
Anteisoheneicosanoyl-CoA; Coenzyme A; DG(a-21:0/a-21:0/0:0); Dihydroxyacetone phosphate; Glycerol 3-phosphate; Hydrogen Ion; Isoeicosanoyl-CoA; LPA(a-21:0/0:0); NAD; NADH; PA(a-21:0/a-21:0); Phosphate; TG(a-21:0/a-21:0/i-20:0); Water

## Summary
A triglyceride (TG, triacylglycerol, TAG, or triacylglyceride) is an ester derived from glycerol and three fatty acids. Triglycerides are the main constituents of body fat in humans and other animals, as well as vegetable fat. They are also present in the blood to enable the bidirectional transference of adipose fat and blood glucose from the liver, and are a major component of human skin oils (Wikipedia). De novo biosynthesis of triglycerides is also known as the phosphatidic acid pathway, and it is mainly associated with the liver and adipose tissue. All membrane-localized enzymes are coloured dark green in the image. First, dihydroxyacetone phosphate (or glycerone phosphate) from glycolysis is used by the cytosolic enzyme glycerol-3-phosphate dehydrogenase [NAD(+)] to synthesize sn-glycerol 3-phosphate. Second, the mitochondrial outer membrane enzyme glycerol-3-phosphate acyltransferase esterifies an acyl-group to the sn-1 position of sn-glycerol 3-phosphate to form 1-acyl-sn-glycerol 3-phosphate (lysophosphatidic acid or LPA). The next three steps are localized to the endoplasmic reticulum membrane. The enzyme 1-acyl-sn-glycerol-3-phosphate acyltransferase converts LPA into phosphatidic acid (1,2-diacyl-sn-glycerol 3-phosphate) by esterifying an acyl-group to the sn-2 position of the glycerol backbone. Next, magnesium-dependent phosphatidate phosphatase catalyzes the conversion of phosphatidic acid into diacylglycerol. Last, the enzyme diacylglycerol O-acyltransferase synthesizes triacylglycerol from diacylglycerol and a fatty acyl-CoA.